Amino sugar and nucleotide sugar metabolism in Lactobacillus acidophilus DSM 20242
Subsystem of Lactobacillus acidophilus DSM 20242 (Tjmoutinho/Lactobacillus), a genome-scale metabolic model of Lactobacillus acidophilus DSM 20242. It holds 12 reactions and 11 genes.
The model file names no subsystems; reactions are grouped by the subsystem or pathway that their identifiers have in BiGG, VMH, KEGG or MetaCyc, so a group may be only a fragment of its pathway.

1. CDP-3,6-dideoxy-D-glucose 2-epimerase, EC 5.1.3.10
   CDPparatose <-> CDPtyvelose  (cytosol)
   Genes: 1226679_._3_._peg_._1335 or 1226679_._3_._peg_._235

2. N-Acetyl-D-glucosamine-6-phosphate amidohydrolase, EC 3.5.1.25
   H2O + N-Acetyl-D-glucosamine 6-phosphate <-> Acetate + D-Glucosamine phosphate  (cytosol)
   Genes: 1226679_._3_._peg_._1714

3. D-glucosamine-6-phosphate aminohydrolase (ketol isomerizing), EC 3.5.99.6
   H2O + D-Glucosamine phosphate -> NH3 + D-fructose-6-phosphate  (cytosol)
   Genes: 1226679_._3_._peg_._1545

4. D-Glucosamine 1-phosphate 1,6-phosphomutase, EC 5.4.2.10
   D-Glucosamine1-phosphate <-> D-Glucosamine phosphate  (cytosol)
   Genes: 1226679_._3_._peg_._327

5. UDP-N-acetylmuramate:NADP+ oxidoreductase, EC 1.1.1.158, 1.3.1.98
   NADP + UDP-MurNAc <-> NADPH + H+ + UDP-N-acetylglucosamine enolpyruvate  (cytosol)
   Genes: 1226679_._3_._peg_._320

6. Phosphoenolpyruvate:UDP-N-acetyl-D-glucosamine 1-carboxyvinyl-transferase, EC 2.5.1.7
   UDP-N-acetylglucosamine + Phosphoenolpyruvate <-> Phosphate + UDP-N-acetylglucosamine enolpyruvate  (cytosol)
   Genes: 1226679_._3_._peg_._1798

7. Acetyl-CoA:D-glucosamine-1-phosphate N-acetyltransferase, EC 2.3.1.157
   Acetyl-CoA + D-Glucosamine1-phosphate -> CoA + H+ + N-Acetyl-D-glucosamine1-phosphate  (cytosol)
   Genes: 1226679_._3_._peg_._1783 and 1226679_._3_._peg_._1783

8. UTP:N-acetyl-alpha-D-glucosamine-1-phosphate uridylyltransferase, EC 2.7.7.23
   UTP + N-Acetyl-D-glucosamine1-phosphate <-> PPi + UDP-N-acetylglucosamine  (cytosol)
   Genes: (1226679_._3_._peg_._1783 and 1226679_._3_._peg_._1783) or 1226679_._3_._peg_._294

9. UDP-N-acetyl-D-glucosamine 2-epimerase, EC 3.2.1.183, 5.1.3.14
   H2O + UDP-N-acetylglucosamine -> UDP + N-Acetyl-D-mannosamine  (cytosol)
   Genes: 1226679_._3_._peg_._1335 or 1226679_._3_._peg_._235

10. UDP-N-acetyl-D-glucosamine 4-epimerase, EC 5.1.3.2, 5.1.3.7
   UDP-N-acetylglucosamine <-> UDP-N-acetyl-D-galactosamine  (cytosol)
   Genes: 1226679_._3_._peg_._1084

11. UDP-N-acetyl-D-glucosamine 2-epimerase, EC 5.1.3.14
   UDP-N-acetylglucosamine <-> UDP-N-acetyl-D-mannosamine  (cytosol)
   Genes: 1226679_._3_._peg_._1335 or 1226679_._3_._peg_._235

12. ATP:D-galacturonate 1-phosphotransferase, EC 2.7.1.44
   ATP + D-Galacturonate <-> ADP + H+ + D-Galacturonate 1-phosphate  (cytosol)
   Genes: 1226679_._3_._peg_._195